# Nucleotide metabolism - Mycolicibacterium fallax
KEGG pathway mfx01232
Organism: Mycolicibacterium fallax (Prokaryotes > Bacteria > Actinomycetota > Mycolicibacterium)
The steps and any description are KEGG's general ones. This genome's genes are matched to them by orthology.
Class: Pathway map

Deoxyribonucleotide biosynthesis, ADP/GDP/CDP/UDP => dATP/dGTP/dCTP/dUTP (module M00053, complete in this genome):
1) ADP => dADP. dADP + Thioredoxin disulfide + H2O <=> Thioredoxin + ADP (R02017, EC 1.17.4.1). Catalysed by ribonucleoside-diphosphate reductase alpha chain: nrdE2 (MFAL_16260); ribonucleoside-diphosphate reductase beta chain: nrdF2 (MFAL_16060).
2) dADP <=> dATP. ATP + dADP <=> ADP + dATP (R01137, EC 2.7.4.6). Catalysed by nucleoside-diphosphate kinase: ndk (MFAL_14900).
3) New starting compound: GDP => dGDP. dGDP + Thioredoxin disulfide + H2O <=> GDP + Thioredoxin (R02019, EC 1.17.4.1). Catalysed by ribonucleoside-diphosphate reductase alpha chain: nrdE2; ribonucleoside-diphosphate reductase beta chain: nrdF2.
4) dGDP <=> dGTP. ATP + dGDP <=> ADP + dGTP (R01857, EC 2.7.4.6). Catalysed by nucleoside-diphosphate kinase: ndk.
5) New starting compound: CDP => dCDP. dCDP + Thioredoxin disulfide + H2O <=> Thioredoxin + CDP (R02024, EC 1.17.4.1). Catalysed by ribonucleoside-diphosphate reductase alpha chain: nrdE2; ribonucleoside-diphosphate reductase beta chain: nrdF2.
6) dCDP <=> dCTP. ATP + dCDP <=> ADP + dCTP (R02326, EC 2.7.4.6). Catalysed by nucleoside-diphosphate kinase: ndk.
7) New starting compound: UDP <=> dUDP. dUDP + Thioredoxin disulfide + H2O <=> Thioredoxin + UDP (R02018, EC 1.17.4.1). Catalysed by ribonucleoside-diphosphate reductase alpha chain: nrdE2; ribonucleoside-diphosphate reductase beta chain: nrdF2.
8) dUDP <=> dUTP. ATP + dUDP <=> ADP + dUTP (R02331, EC 2.7.4.6). Catalysed by nucleoside-diphosphate kinase: ndk.

Pyrimidine deoxyribonucleotide biosynthesis, UDP => dTTP (module M00938, complete in this genome):
1) UDP <=> dUDP. Reaction R02018 (nrdE2, nrdF2), as in step 7 of module M00053.
2) dUDP <=> dUTP. Reaction R02331 (ndk), as in step 8 of module M00053.
3) dUTP => dUMP. dUTP + H2O <=> dUMP + Diphosphate (R02100, EC 3.6.1.23). Catalysed by dUTP diphosphatase: dut (MFAL_04690).
4) dUMP => dTMP. dUMP + 5,10-Methylenetetrahydrofolate <=> Dihydrofolate + dTMP (R02101, EC 2.1.1.45). Catalysed by thymidylate synthase: thyA (MFAL_03830). Alternatively: 5,10-Methylenetetrahydrofolate + dUMP + NADPH + H+ <=> Tetrahydrofolate + dTMP + NADP+ (R06613, EC 2.1.1.148). Catalysed by thymidylate synthase (FAD): thyX (MFAL_03950).
5) dTMP => dTDP. ATP + dTMP <=> ADP + dTDP (R02094, EC 2.7.4.9). Catalysed by dTMP kinase: tmk (MFAL_19040).
6) dTDP <=> dTTP. ATP + dTDP <=> ADP + dTTP (R02093, EC 2.7.4.6). Catalysed by nucleoside-diphosphate kinase: ndk.

Guanine ribonucleotide biosynthesis, IMP => GDP,GTP (module M00050, complete in this genome):
1) IMP => Xanthosine 5'-phosphate. IMP + NAD+ + H2O <=> Xanthosine 5'-phosphate + NADH + H+ (R01130, EC 1.1.1.205). Catalysed by IMP dehydrogenase: MFAL_20030, guaB (MFAL_20040).
2) Xanthosine 5'-phosphate => GMP. ATP + Xanthosine 5'-phosphate + Ammonia <=> AMP + Diphosphate + GMP (R01230, EC 6.3.5.2). Catalysed by GMP synthase (glutamine-hydrolysing): guaA (MFAL_20010). Alternatively: ATP + Xanthosine 5'-phosphate + L-Glutamine + H2O <=> AMP + Diphosphate + GMP + L-Glutamate (R01231, EC 6.3.5.2). Catalysed by GMP synthase (glutamine-hydrolysing): guaA.
3) GMP <=> GDP. ATP + GMP <=> ADP + GDP (R00332, EC 2.7.4.8). Catalysed by guanylate kinase: gmk (MFAL_05840).
4) GDP <=> GTP. ATP + GDP <=> ADP + GTP (R00330, EC 2.7.4.6). Catalysed by nucleoside-diphosphate kinase: ndk.

Pyrimidine ribonucleotide biosynthesis, UMP => UDP/UTP,CDP/CTP (module M00052, complete in this genome):
1) UMP <=> UDP. ATP + UMP <=> ADP + UDP (R00158, EC 2.7.4.22). Catalysed by uridylate kinase: pyrH (MFAL_02880).
2) UDP <=> UTP. ATP + UDP <=> ADP + UTP (R00156, EC 2.7.4.6). Catalysed by nucleoside-diphosphate kinase: ndk.
3) UTP => CTP. ATP + UTP + Ammonia <=> ADP + Orthophosphate + CTP (R00571, EC 6.3.4.2). Catalysed by CTP synthase: pyrG (MFAL_10330). Alternatively: ATP + UTP + L-Glutamine + H2O <=> ADP + Orthophosphate + CTP + L-Glutamate (R00573, EC 6.3.4.2). Catalysed by CTP synthase: pyrG.
4) CTP <=> CDP. ATP + CDP <=> ADP + CTP (R00570, EC 2.7.4.6). Catalysed by nucleoside-diphosphate kinase: ndk.

Adenine ribonucleotide biosynthesis, IMP => ADP,ATP (module M00049, complete in this genome):
1) IMP => N6-(1,2-Dicarboxyethyl)-AMP. GTP + IMP + L-Aspartate <=> GDP + Orthophosphate + N6-(1,2-Dicarboxyethyl)-AMP (R01135, EC 6.3.4.4). Catalysed by adenylosuccinate synthase: purA (MFAL_23350).
2) N6-(1,2-Dicarboxyethyl)-AMP => AMP. N6-(1,2-Dicarboxyethyl)-AMP <=> Fumarate + AMP (R01083, EC 4.3.2.2). Catalysed by adenylosuccinate lyase: purB (MFAL_35040).
3) AMP <=> ADP. ATP + AMP <=> 2 ADP (R00127, EC 2.7.4.3). Catalysed by adenylate kinase: adk (MFAL_20850).
4) ADP <=> ATP. ATP + NDP <=> ADP + Nucleoside triphosphate (R00331, EC 2.7.4.6). Catalysed by nucleoside-diphosphate kinase: ndk.

Further reactions:
Adenosine => Inosine. Adenosine + H2O <=> Inosine + Ammonia (R01560, EC 3.5.4.4). Catalysed by adenosine deaminase: add (MFAL_19610).
Inosine <=> Hypoxanthine. Inosine + Orthophosphate <=> Hypoxanthine + alpha-D-Ribose 1-phosphate (R01863, EC 2.4.2.1). Catalysed by purine-nucleoside phosphorylase: punA (MFAL_19580).
Guanosine <=> Guanine. Guanosine + Orthophosphate <=> Guanine + alpha-D-Ribose 1-phosphate (R02147, EC 2.4.2.1). Catalysed by purine-nucleoside phosphorylase: punA.
Adenine <=> AMP. AMP + Diphosphate <=> Adenine + 5-Phospho-alpha-D-ribose 1-diphosphate (R00190, EC 2.4.2.7). Catalysed by adenine phosphoribosyltransferase: apt (MFAL_05350).
Hypoxanthine => IMP. IMP + Diphosphate <=> Hypoxanthine + 5-Phospho-alpha-D-ribose 1-diphosphate (R01132, EC 2.4.2.8). Catalysed by hypoxanthine phosphoribosyltransferase: hpt (MFAL_32120).
GMP => IMP. IMP + Ammonia + NADP+ <=> GMP + NADPH + H+ (R01134, EC 1.7.1.7). Catalysed by GMP reductase: MFAL_08350.
dGTP => Deoxyguanosine. dGTP + H2O <=> Deoxyguanosine + Triphosphate (R01856, EC 3.1.5.1). Catalysed by dGTPase: dgt (MFAL_14260).
Deoxyguanosine <=> Guanine. Deoxyguanosine + Orthophosphate <=> Guanine + 2-Deoxy-D-ribose 1-phosphate (R01969, EC 2.4.2.1). Catalysed by purine-nucleoside phosphorylase: punA.
Guanine => GMP. GMP + Diphosphate <=> Guanine + 5-Phospho-alpha-D-ribose 1-diphosphate (R01229, EC 2.4.2.8). Catalysed by hypoxanthine phosphoribosyltransferase: hpt.
dGMP <=> dGDP. ATP + dGMP <=> ADP + dGDP (R02090, EC 2.7.4.8). Catalysed by guanylate kinase: gmk.
Uracil => UMP. UMP + Diphosphate <=> Uracil + 5-Phospho-alpha-D-ribose 1-diphosphate (R00966, EC 2.4.2.9). Catalysed by uracil phosphoribosyltransferase: upp (MFAL_19590); pyrimidine operon attenuation protein / uracil phosphoribosyltransferase: pyrR (MFAL_05740).
CMP <=> CDP. ATP + CMP <=> ADP + CDP (R00512, EC 2.7.4.25). Catalysed by CMP/dCMP kinase: cmk (MFAL_10260).
Cytidine => Uridine. Cytidine + H2O <=> Uridine + Ammonia (R01878, EC 3.5.4.5). Catalysed by cytidine deaminase: MFAL_19630.
dUMP => dUDP. ATP + dUMP <=> ADP + dUDP (R02098, EC 2.7.4.9). Catalysed by dTMP kinase: tmk.
dCMP <=> dCDP. ATP + dCMP <=> ADP + dCDP (R01665, EC 2.7.4.25). Catalysed by CMP/dCMP kinase: cmk.
Deoxycytidine => Deoxyuridine. Deoxycytidine + H2O <=> Deoxyuridine + Ammonia (R02485, EC 3.5.4.5). Catalysed by cytidine deaminase: MFAL_19630.
dCTP => dUTP. dCTP + H2O <=> dUTP + Ammonia (R02325, EC 3.5.4.13). Catalysed by dCTP deaminase: dcd (MFAL_23910).
Thymidine <=> Thymine. Thymidine + Orthophosphate <=> Thymine + 2-Deoxy-D-ribose 1-phosphate (R01570, EC 2.4.2.4). Catalysed by thymidine phosphorylase: deoA (MFAL_19620).
dTTP => dTMP. dTTP + H2O <=> dTMP + Diphosphate (R11323, EC 3.6.1.9, 3.6.1.-). Catalysed by nucleoside triphosphate diphosphatase: mazG (MFAL_37300); nucleoside triphosphate pyrophosphatase: MFAL_19330.
Inosine => Hypoxanthine. Inosine + H2O <=> Hypoxanthine + D-Ribose (R01770, EC 3.2.2.1). Catalysed by purine nucleosidase: MFAL_19940.
Adenosine <=> AMP. ATP + Adenosine <=> ADP + AMP (R00185, EC 2.7.1.20). Catalysed by adenosine kinase: adoK (MFAL_12780).
Adenosine => Adenine. Adenosine + H2O <=> Adenine + D-Ribose (R01245, EC 3.2.2.1). Catalysed by purine nucleosidase: MFAL_19940.
Adenosine <=> Adenine. Adenosine + Orthophosphate <=> Adenine + alpha-D-Ribose 1-phosphate (R01561, EC 2.4.2.1). Catalysed by purine-nucleoside phosphorylase: punA.
Xanthine => Xanthosine 5'-phosphate. Xanthosine 5'-phosphate + Diphosphate <=> Xanthine + 5-Phospho-alpha-D-ribose 1-diphosphate (R02142, EC 2.4.2.8). Catalysed by hypoxanthine phosphoribosyltransferase: hpt.
Xanthosine => Xanthine. Xanthosine + H2O <=> Xanthine + D-Ribose (R02143, EC 3.2.2.1). Catalysed by purine nucleosidase: MFAL_19940.
Xanthosine <=> Xanthine. Xanthosine + Orthophosphate <=> Xanthine + alpha-D-Ribose 1-phosphate (R02297, EC 2.4.2.1). Catalysed by purine-nucleoside phosphorylase: punA.
ATP => AMP. ATP + H2O <=> AMP + Diphosphate (R00087, EC 3.6.1.9). Catalysed by nucleoside triphosphate diphosphatase: mazG.
GTP => GMP. GTP + H2O <=> GMP + Diphosphate (R00426, EC 3.6.1.9). Catalysed by nucleoside triphosphate diphosphatase: mazG.
UTP => UMP. UTP + H2O <=> UMP + Diphosphate (R00662, EC 3.6.1.9, 3.6.1.-). Catalysed by nucleoside triphosphate diphosphatase: mazG; nucleoside triphosphate pyrophosphatase: MFAL_19330.
CTP => CMP. CTP + H2O <=> CMP + Diphosphate (R00515, EC 3.6.1.9, 3.6.1.-). Catalysed by nucleoside triphosphate diphosphatase: mazG; nucleoside triphosphate pyrophosphatase: MFAL_19330.
Guanosine => Guanine. Guanosine + H2O <=> Guanine + D-Ribose (R01677, EC 3.2.2.1). Catalysed by purine nucleosidase: MFAL_19940.
dIDP <=> dITP. ATP + dIDP <=> ADP + dITP (R03530, EC 2.7.4.6). Catalysed by nucleoside-diphosphate kinase: ndk.
Deoxyinosine <=> Hypoxanthine. Deoxyinosine + Orthophosphate <=> Hypoxanthine + 2-Deoxy-D-ribose 1-phosphate (R02748, EC 2.4.2.1). Catalysed by purine-nucleoside phosphorylase: punA.
IDP <=> ITP. ATP + IDP <=> ADP + ITP (R00722, EC 2.7.4.6). Catalysed by nucleoside-diphosphate kinase: ndk.
dAMP <=> dADP. ATP + dAMP <=> ADP + dADP (R01547, EC 2.7.4.3). Catalysed by adenylate kinase: adk.
Deoxyadenosine => Deoxyinosine. Deoxyadenosine + H2O <=> Deoxyinosine + Ammonia (R02556, EC 3.5.4.4). Catalysed by adenosine deaminase: add.
Deoxyadenosine <=> Adenine. Deoxyadenosine + Orthophosphate <=> Adenine + 2-Deoxy-D-ribose 1-phosphate (R02557, EC 2.4.2.1). Catalysed by purine-nucleoside phosphorylase: punA.

Modules complete in this genome:
Adenine ribonucleotide biosynthesis, IMP => ADP,ATP (M00049)
Guanine ribonucleotide biosynthesis, IMP => GDP,GTP (M00050)
Pyrimidine ribonucleotide biosynthesis, UMP => UDP/UTP,CDP/CTP (M00052)
Deoxyribonucleotide biosynthesis, ADP/GDP/CDP/UDP => dATP/dGTP/dCTP/dUTP (M00053)
Pyrimidine deoxyribonucleotide biosynthesis, UDP => dTTP (M00938)
